One subsystem of ecModel (SysBioChalmers/EnzymeConstrained_humanModels), a genome-scale metabolic model of Homo sapiens: 3102 reactions and 323 genes (part 10 of 13).

reaction | equation | compartment | EC | gene rule | PMID
HMR_5000 | ethanol [cytosol] → ethanol [extracellular] | several | - | - | -
(reversible) | ethanol [extracellular] → ethanol [cytosol] | several | - | - | -
HMR_8756 | ethanol [cytosol] → ethanol [peroxisome] | several | - | - | -
(reversible) | ethanol [peroxisome] → ethanol [cytosol] | several | - | - | -
HMR_5003 | cytidine [cytosol] → cytidine [extracellular] | several | - | SLC29A1 | -
(reversible) | cytidine [extracellular] → cytidine [cytosol] | several | - | SLC29A1 | -
HMR_7722 | cytidine [cytosol] → cytidine [lysosome] | several | - | SLC29A3 | -
(reversible) | cytidine [lysosome] → cytidine [cytosol] | several | - | SLC29A3 | -
HMR_5008 | deoxyuridine [cytosol] → deoxyuridine [extracellular] | several | - | SLC29A1 | -
(reversible) | deoxyuridine [extracellular] → deoxyuridine [cytosol] | several | - | SLC29A1 | -
HMR_5010 | pyridoxamine [cytosol] → pyridoxamine [extracellular] | several | - | - | -
(reversible) | pyridoxamine [extracellular] → pyridoxamine [cytosol] | several | - | - | -
HMR_5029 | glucose [cytosol] → glucose [extracellular] | several | - | SLC2A1 or SLC2A11 or SLC2A8 or SLC2A6 | -
(reversible) | glucose [extracellular] → glucose [cytosol] | several | - | SLC2A1 or SLC2A11 or SLC2A8 or SLC2A6 | -
HMR_7675 | glucose [cytosol] → glucose [Golgi apparatus] | several | - | SLC2A1 | -
(reversible) | glucose [Golgi apparatus] → glucose [cytosol] | several | - | SLC2A1 | -
HMR_5027 | glucose [cytosol] → glucose [endoplasmic reticulum] | several | - | SLC2A1 | -
(reversible) | glucose [endoplasmic reticulum] → glucose [cytosol] | several | - | SLC2A1 | -
HMR_5032 | adenosine [cytosol] → adenosine [extracellular] | several | - | SLC29A1 or SLC29A4 | -
Adenosine Transport Cnt3 | adenosine [extracellular] + H+ [extracellular] → adenosine [cytosol] + H+ [cytosol] | several | - | SLC29A4 | -
HMR_5031 | adenosine [cytosol] → adenosine [mitochondria] | several | - | SLC29A1 | -
(reversible) | adenosine [mitochondria] → adenosine [cytosol] | several | - | SLC29A1 | -
HMR_7714 | adenosine [cytosol] → adenosine [lysosome] | several | - | SLC29A3 | -
(reversible) | adenosine [lysosome] → adenosine [cytosol] | several | - | SLC29A3 | -
Adenosine Transport Cnt3 (reversible) | adenosine [cytosol] + H+ [cytosol] → adenosine [extracellular] + H+ [extracellular] | several | - | SLC29A4 | -
(reversible) | adenosine [extracellular] → adenosine [cytosol] | several | - | SLC29A1 or SLC29A4 | -
(No1) | adenosine [cytosol] + inosine [extracellular] + 6.6138e-11 prot_P49327 [extracellular] → adenosine [extracellular] + inosine [cytosol] | several | - | FASN | -
(reversible) (No1) | adenosine [extracellular] + inosine [cytosol] + 6.6138e-11 prot_P49327 [extracellular] → adenosine [cytosol] + inosine [extracellular] | several | - | FASN | -
(reversible) | inosine [extracellular] → inosine [cytosol] | several | - | SLC29A1 | -
HMR_5042 | inosine [cytosol] → inosine [extracellular] | several | - | SLC29A1 | -
HMR_5034 | thymidine [cytosol] → thymidine [extracellular] | several | - | SLC29A1 | -
(reversible) | thymidine [extracellular] → thymidine [cytosol] | several | - | SLC29A1 | -
HMR_5033 | thymidine [cytosol] → thymidine [mitochondria] | several | - | SLC29A1 | -
(reversible) | thymidine [mitochondria] → thymidine [cytosol] | several | - | SLC29A1 | -
HMR_7726 | thymidine [cytosol] → thymidine [lysosome] | several | - | SLC29A3 | -
(reversible) | thymidine [lysosome] → thymidine [cytosol] | several | - | SLC29A3 | -
HMR_5035 | uridine [cytosol] → uridine [extracellular] | several | - | SLC29A1 | -
(reversible) | uridine [extracellular] → uridine [cytosol] | several | - | SLC29A1 | -
HMR_7719 | uridine [cytosol] → uridine [mitochondria] | several | - | SLC29A1 | -
(reversible) | uridine [mitochondria] → uridine [cytosol] | several | - | SLC29A1 | -
HMR_7718 | uridine [cytosol] → uridine [lysosome] | several | - | SLC29A3 | -
(reversible) | uridine [lysosome] → uridine [cytosol] | several | - | SLC29A3 | -
HMR_5206 | apoA1 [cytosol] → apoA1 [extracellular] | several | - | - | -
HMR_5204 | apoA1 [extracellular] → apoA1 [lysosome] | several | - | - | -
(reversible) | apoA1 [extracellular] → apoA1 [cytosol] | several | - | - | -
HMR_5296 | methanol [cytosol] → methanol [extracellular] | several | - | - | -
(reversible) | methanol [extracellular] → methanol [cytosol] | several | - | - | -
HMR_8753 | methanol [cytosol] → methanol [lysosome] | several | - | - | -
(reversible) | methanol [lysosome] → methanol [cytosol] | several | - | - | -
HMR_5989 | H+ [extracellular] + zinc [extracellular] → H+ [cytosol] + zinc [cytosol] | several | - | SLC7A6 or SLC39A14 or SLC11A2 or SLC39A8 or SLC39A6 or SLC39A3 or SLC39A1 or SLC39A4 or SLC39A10 | -
HMR_6370 | zinc [cytosol] → zinc [extracellular] | several | - | SLC30A1 | -
HMR_6059 | H+ [extracellular] + thiamin [extracellular] → H+ [cytosol] + thiamin [cytosol] | several | - | SLC19A2 | -
Thiamine Transport in via Proton Antiport (reversible) | H+ [extracellular] + thiamin [cytosol] → H+ [cytosol] + thiamin [extracellular] | several | - | SLC19A2 | -
Thiamine Transport in via Proton Antiport | H+ [cytosol] + thiamin [extracellular] → H+ [extracellular] + thiamin [cytosol] | several | - | SLC19A2 | -
HMR_6241 | noradrenaline [cytosol] → noradrenaline [extracellular] | several | - | SLC29A4 | -
(reversible) | noradrenaline [extracellular] → noradrenaline [cytosol] | several | - | SLC29A4 | -
HMR_7637 | 2 ATP [cytosol] + 2 H2O [cytosol] + 3 noradrenaline [cytosol] → 2 ADP [cytosol] + 3 noradrenaline [extracellular] + 2 Pi [cytosol] | several | - | SLC18A2 | -
Secretion of Noradrenaline  via Secretory Vesicle (ATP Driven) | ATP [cytosol] + H2O [cytosol] + noradrenaline [cytosol] → ADP [cytosol] + H+ [cytosol] + noradrenaline [extracellular] + Pi [cytosol] | several | 2.7.7.18 | SLC18A2 | -
HMR_6243 | serotonin [cytosol] → serotonin [extracellular] | several | - | SLC29A4 | -
Serotonin Transport by Ent4 | H+ [extracellular] + serotonin [extracellular] → H+ [cytosol] + serotonin [cytosol] | several | - | SLC29A4 | -
Serotonin Transport by Ent4 (reversible) | H+ [cytosol] + serotonin [cytosol] → H+ [extracellular] + serotonin [extracellular] | several | - | SLC29A4 | -
(reversible) | serotonin [extracellular] → serotonin [cytosol] | several | - | SLC29A4 | -
HMR_6247 | prostaglandin F2alpha [extracellular] → prostaglandin F2alpha [cytosol] | several | - | SLCO2A1 | -
HMR_6257 | reverse triiodthyronine [cytosol] → reverse triiodthyronine [extracellular] | several | - | SLCO4A1 | -
(reversible) | reverse triiodthyronine [extracellular] → reverse triiodthyronine [cytosol] | several | - | SLCO4A1 | -
HMR_6266 | prostaglandin D2 [extracellular] → prostaglandin D2 [cytosol] | several | - | SLCO2A1 | -
HMR_6366 | deoxyguanosine [cytosol] → deoxyguanosine [extracellular] | several | - | SLC29A1 | -
(reversible) | deoxyguanosine [extracellular] → deoxyguanosine [cytosol] | several | - | SLC29A1 | -
HMR_4997 | deoxyguanosine [cytosol] → deoxyguanosine [mitochondria] | several | - | SLC29A1 | -
HMR_6367 | deoxyadenosine [cytosol] → deoxyadenosine [extracellular] | several | - | SLC29A1 | -
(reversible) | deoxyadenosine [extracellular] → deoxyadenosine [cytosol] | several | - | SLC29A1 | -
HMR_6368 | deoxycytidine [cytosol] → deoxycytidine [extracellular] | several | - | SLC29A1 | -
(reversible) | deoxycytidine [extracellular] → deoxycytidine [cytosol] | several | - | SLC29A1 | -
HMR_8475 | deoxycytidine [cytosol] → deoxycytidine [mitochondria] | several | - | SLC29A1 | -
(reversible) | deoxycytidine [mitochondria] → deoxycytidine [cytosol] | several | - | SLC29A1 | -
HMR 8476 | deoxycytidine [cytosol] → deoxycytidine [nucleus] | several | - | SLC29A1 | -
(reversible) | deoxycytidine [nucleus] → deoxycytidine [cytosol] | several | - | SLC29A1 | -
HMR_6424 | alpha-tocotrienol [cytosol] → alpha-tocotrienol [extracellular] | several | - | - | -
(reversible) | alpha-tocotrienol [extracellular] → alpha-tocotrienol [cytosol] | several | - | - | -
HMR_6462 | gamma-tocopherol [cytosol] → gamma-tocopherol [extracellular] | several | - | - | -
(reversible) | gamma-tocopherol [extracellular] → gamma-tocopherol [cytosol] | several | - | - | -
HMR_6474 | alpha-tocopherol [cytosol] → alpha-tocopherol [extracellular] | several | - | NPC1L1 and SCARB1 | -
(reversible) | alpha-tocopherol [extracellular] → alpha-tocopherol [cytosol] | several | - | NPC1L1 and SCARB1 | -
Efflux of Alpha-Tocopherol into the Lyphatics in Chylomicrons | alpha-tocopherol [cytosol] + ATP [cytosol] + H2O [cytosol] → ADP [cytosol] + alpha-tocopherol [extracellular] + H+ [cytosol] + Pi [cytosol] | several | - | ABCA1 | -
HMR_6516 | hydrogen-cyanide [cytosol] → hydrogen-cyanide [extracellular] | several | - | - | -
(reversible) | hydrogen-cyanide [extracellular] → hydrogen-cyanide [cytosol] | several | - | - | -
HMR_6732 | dopamine [cytosol] → dopamine [extracellular] | several | - | SLC29A4 | -
Dopa Transport by Ent4 | dopamine [extracellular] + H+ [extracellular] → dopamine [cytosol] + H+ [cytosol] | several | - | SLC29A4 | -
HMR_7636 | 2 ATP [cytosol] + 3 dopamine [cytosol] + 2 H2O [cytosol] → 2 ADP [cytosol] + 3 dopamine [extracellular] + 2 Pi [cytosol] | several | - | SLC18A2 | -
(reversible) | dopamine [extracellular] → dopamine [cytosol] | several | - | SLC29A4 | -
Secretion of Dopamine via Secretory Vesicle (ATP Driven) | ATP [cytosol] + dopamine [cytosol] + H2O [cytosol] → ADP [cytosol] + dopamine [extracellular] + H+ [cytosol] + Pi [cytosol] | several | 2.1.1.6 | SLC18A2 | -
Dopa Transport by Ent4 (reversible) | dopamine [cytosol] + H+ [cytosol] → dopamine [extracellular] + H+ [extracellular] | several | - | SLC29A4 | -
HMR_7630 | Ca2+ [cytosol] + 3 Na+ [extracellular] → Ca2+ [extracellular] + 3 Na+ [cytosol] | several | - | SLC8A1 | -
Na+/Ca2+-NH4+ Antiport | Ca2+ [extracellular] + 4 Na+ [cytosol] + NH4+ [extracellular] → Ca2+ [cytosol] + 4 Na+ [extracellular] + NH4+ [cytosol] | several | - | SLC24A1 | -
HMR_7631 | Ca2+ [cytosol] + K+ [cytosol] + 4 Na+ [extracellular] → Ca2+ [extracellular] + K+ [extracellular] + 4 Na+ [cytosol] | several | - | SLC24A1 | -
HMR_7632 | Ca2+ [cytosol] + 4 Na+ [extracellular] + NH3 [cytosol] → Ca2+ [extracellular] + 4 Na+ [cytosol] + NH3 [extracellular] | several | - | SLC24A1 | -
Na+/Ca2+-NH4+ Antiport (reversible) | Ca2+ [cytosol] + 4 Na+ [extracellular] + NH4+ [cytosol] → Ca2+ [extracellular] + 4 Na+ [cytosol] + NH4+ [extracellular] | several | - | SLC24A1 | -
(arm) | ATP + 2 Ca2+ + H2O → pmet_HMR_7629 | cytosol | - | ATP2C1 or ATP2B4 or ATP2C2 or ATP2B1 or ATP2A2 or ATP2A1 | -
(No1) | pmet_HMR_7629 [cytosol] + 2.1368e-06 prot_P98194 [extracellular] → ADP [cytosol] + 2 Ca2+ [extracellular] + Pi [cytosol] | several | - | ATP2C1 | -
(No2) | pmet_HMR_7629 [cytosol] + 2.1368e-06 prot_P23634 [extracellular] → ADP [cytosol] + 2 Ca2+ [extracellular] + Pi [cytosol] | several | - | ATP2B4 | -
(No3) | pmet_HMR_7629 [cytosol] + 2.1368e-06 prot_O75185 [extracellular] → ADP [cytosol] + 2 Ca2+ [extracellular] + Pi [cytosol] | several | - | ATP2C2 | -
(No4) | pmet_HMR_7629 [cytosol] + 2.1368e-06 prot_P20020 [extracellular] → ADP [cytosol] + 2 Ca2+ [extracellular] + Pi [cytosol] | several | - | ATP2B1 | -
(No5) | pmet_HMR_7629 [cytosol] + 2.1368e-06 prot_P16615 [extracellular] → ADP [cytosol] + 2 Ca2+ [extracellular] + Pi [cytosol] | several | - | ATP2A2 | -
(No6) | pmet_HMR_7629 [cytosol] + 2.1368e-06 prot_O14983 [extracellular] → ADP [cytosol] + 2 Ca2+ [extracellular] + Pi [cytosol] | several | - | ATP2A1 | -
Ca ATPase (arm) | ATP + Ca2+ + H2O → pmet_CAATPS | cytosol | - | ATP2B4 or ATP2B1 | -
Ca ATPase (No1) | 1.8643e-06 prot_P23634 [extracellular] + pmet_CAATPS [cytosol] → ADP [cytosol] + Ca2+ [extracellular] + H+ [extracellular] + Pi [cytosol] | several | - | ATP2B4 | -
Ca ATPase (No2) | 1.8643e-06 prot_P20020 [extracellular] + pmet_CAATPS [cytosol] → ADP [cytosol] + Ca2+ [extracellular] + H+ [extracellular] + Pi [cytosol] | several | - | ATP2B1 | -
HMR_7635 | 3 adrenaline [cytosol] + 2 ATP [cytosol] + 2 H2O [cytosol] → 2 ADP [cytosol] + 3 adrenaline [extracellular] + 2 Pi [cytosol] | several | - | SLC18A2 | -
(reversible) | adrenaline [extracellular] → adrenaline [cytosol] | several | - | SLC29A4 | -
HMR_9192 | adrenaline [cytosol] → adrenaline [extracellular] | several | - | SLC29A4 | -
Adrenaline Secretion via Secretory Vesicle (ATP Driven) | adrenaline [cytosol] + ATP [cytosol] + H2O [cytosol] → ADP [cytosol] + adrenaline [extracellular] + H+ [cytosol] + Pi [cytosol] | several | - | SLC18A2 | -
HMR_7639 | D-aspartate [extracellular] + H+ [extracellular] + K+ [cytosol] + 3 Na+ [extracellular] → D-aspartate [cytosol] + H+ [cytosol] + K+ [extracellular] + 3 Na+ [cytosol] | several | - | SLC1A3 | -
D-Aspartate Transport, Extracellular | D-aspartate [cytosol] → D-aspartate [extracellular] | several | - | - | -
D-Aspartate Transport, Extracellular (reversible) | D-aspartate [extracellular] → D-aspartate [cytosol] | several | - | - | -
HMR_7690 | PNP [cytosol] → PNP [extracellular] | several | - | - | -
(reversible) | PNP [extracellular] → PNP [cytosol] | several | - | - | -
HMR_7691 | ATP [cytosol] + cAMP [cytosol] + H2O [cytosol] → ADP [cytosol] + cAMP [extracellular] + Pi [cytosol] | several | - | ABCC5 or ABCC4 | -
HMR_7692 | ATP [cytosol] + cGMP [cytosol] + H2O [cytosol] → ADP [cytosol] + cGMP [extracellular] + Pi [cytosol] | several | - | ABCC5 or ABCC4 | -
HMR_7735 | heme [cytosol] → heme [extracellular] | several | - | SLC46A1 | -
(reversible) | heme [extracellular] → heme [cytosol] | several | - | SLC46A1 | -
HMR_4760 | heme [cytosol] → heme [mitochondria] | several | - | ABCB6 | -
(reversible) | heme [mitochondria] → heme [cytosol] | several | - | ABCB6 | -
Heme Transport by ABCg2 | ATP [cytosol] + H2O [cytosol] + heme [cytosol] → ADP [cytosol] + H+ [cytosol] + heme [extracellular] + Pi [cytosol] | several | - | ABCG2 | -
HMR_7896 | ethanolamine [cytosol] → ethanolamine [extracellular] | several | - | - | -
(reversible) | ethanolamine [extracellular] → ethanolamine [cytosol] | several | - | - | -
HMR 7898 | ITP [cytosol] → ITP [extracellular] | several | - | - | -
(reversible) | ITP [extracellular] → ITP [cytosol] | several | - | - | -
HMR 7900 | dITP [cytosol] → dITP [extracellular] | several | - | - | -
(reversible) | dITP [extracellular] → dITP [cytosol] | several | - | - | -
HMR_7951 | dehydroepiandrosterone sulfate [cytosol] → dehydroepiandrosterone sulfate [endoplasmic reticulum] | several | - | - | -
(reversible) | dehydroepiandrosterone sulfate [endoplasmic reticulum] → dehydroepiandrosterone sulfate [cytosol] | several | - | - | -
HMR_7967 | androsterone-glucuronide [cytosol] + ATP [cytosol] + H2O [cytosol] → ADP [cytosol] + androsterone-glucuronide [extracellular] + Pi [cytosol] | several | - | ABCC1 | -
HMR_7982 | ATP [cytosol] + etiocholan-3alpha-ol-17-one 3-glucuronide [cytosol] + H2O [cytosol] → ADP [cytosol] + etiocholan-3alpha-ol-17-one 3-glucuronide [extracellular] + Pi [cytosol] | several | - | ABCC1 | -
HMR_7986 | 16-glucuronide-estriol [cytosol] + ATP [cytosol] + H2O [cytosol] → 16-glucuronide-estriol [extracellular] + ADP [cytosol] + Pi [cytosol] | several | - | ABCC1 | -
HMR_7990 | 5alpha-dihydrotestosterone-glucuronide [cytosol] + ATP [cytosol] + H2O [cytosol] → 5alpha-dihydrotestosterone-glucuronide [extracellular] + ADP [cytosol] + Pi [cytosol] | several | - | ABCC1 | -
HMR_7997 | 25-hydroxyvitamin D2 [cytosol] → 25-hydroxyvitamin D2 [extracellular] | several | - | - | -
(reversible) | 25-hydroxyvitamin D2 [extracellular] → 25-hydroxyvitamin D2 [cytosol] | several | - | - | -
HMR_7998 | 25-hydroxyvitamin D2 [cytosol] → 25-hydroxyvitamin D2 [mitochondria] | several | - | - | -
(reversible) | 25-hydroxyvitamin D2 [mitochondria] → 25-hydroxyvitamin D2 [cytosol] | several | - | - | -
HMR_8080 | 3,4-dihydroxyphenylethyleneglycol [cytosol] → 3,4-dihydroxyphenylethyleneglycol [extracellular] | several | - | - | -
(reversible) | 3,4-dihydroxyphenylethyleneglycol [extracellular] → 3,4-dihydroxyphenylethyleneglycol [cytosol] | several | - | - | -
HMR_8214 | digalactosylceramidesulfate [cytosol] → digalactosylceramidesulfate [extracellular] | several | - | - | -
(reversible) | digalactosylceramidesulfate [extracellular] → digalactosylceramidesulfate [cytosol] | several | - | - | -
Extracellular Transport of Digalactosylceramidesulfate, Active Transport | ATP [cytosol] + digalactosylceramidesulfate [cytosol] + H2O [cytosol] → ADP [cytosol] + digalactosylceramidesulfate [extracellular] + H+ [cytosol] + Pi [cytosol] | several | 3.6.3.44 | ABCC1 | -
HMR_8225 | acetyl-CoA [cytosol] → acetyl-CoA [Golgi apparatus] | several | - | SLC33A1 | -
(reversible) | acetyl-CoA [Golgi apparatus] → acetyl-CoA [cytosol] | several | - | SLC33A1 | -
Acetyl Coenzyme A Transport | acetyl-CoA [cytosol] → acetyl-CoA [endoplasmic reticulum] | several | - | SLC33A1 | -
Acetyl Coenzyme A Transport (reversible) | acetyl-CoA [endoplasmic reticulum] → acetyl-CoA [cytosol] | several | - | SLC33A1 | -
HMR 3106 | acetyl-CoA [cytosol] → acetyl-CoA [peroxisome] | several | - | - | -
(reversible) | acetyl-CoA [peroxisome] → acetyl-CoA [cytosol] | several | - | - | -
HMR_8340 | L-arabinose [cytosol] → L-arabinose [extracellular] | several | - | - | -
(reversible) | L-arabinose [extracellular] → L-arabinose [cytosol] | several | - | - | -
HMR_8364 | acetone [extracellular] + H+ [extracellular] → acetone [cytosol] + H+ [cytosol] | several | - | SLC16A7 or SLC16A3 or SLC16A1 | -
HMR_8365 | acetone [cytosol] + H+ [inner mitochondria] → acetone [mitochondria] + H+ [mitochondria] | several | - | SLC16A1 | -
Free Diffusion | acetone [mitochondria] → acetone [extracellular] | several | - | - | -
HMR 8567 | maltodecaose [cytosol] → maltodecaose [extracellular] | several | - | - | -
(reversible) | maltodecaose [extracellular] → maltodecaose [cytosol] | several | - | - | -
HMR_8633 | ATP [cytosol] + bilirubin-monoglucuronoside [cytosol] + H2O [cytosol] → ADP [cytosol] + bilirubin-monoglucuronoside [extracellular] + Pi [cytosol] | several | - | ABCC1 | -
HMR_8846 | dehydroascorbic acid [cytosol] → dehydroascorbic acid [extracellular] | several | - | SLC2A1 | -
(reversible) | dehydroascorbic acid [extracellular] → dehydroascorbic acid [cytosol] | several | - | SLC2A1 | -
HMR_8850 | ATP [cytosol] + H2O [cytosol] + testosterone glucuronide [cytosol] → ADP [cytosol] + Pi [cytosol] + testosterone glucuronide [extracellular] | several | - | ABCC1 | -
HMR_8854 | thromboxane A2 [cytosol] → thromboxane A2 [extracellular] | several | - | - | -
(reversible) | thromboxane A2 [extracellular] → thromboxane A2 [cytosol] | several | - | - | -
HMR_8865 | 16-hydroxyhexadecanoic acid [cytosol] → 16-hydroxyhexadecanoic acid [extracellular] | several | - | - | -
(reversible) | 16-hydroxyhexadecanoic acid [extracellular] → 16-hydroxyhexadecanoic acid [cytosol] | several | - | - | -
HMR_8901 | GQ1b [cytosol] → GQ1b [extracellular] | several | - | - | -
(reversible) | GQ1b [extracellular] → GQ1b [cytosol] | several | - | - | -
HMR_9173 | XTP [cytosol] → XTP [extracellular] | several | - | - | -
(reversible) | XTP [extracellular] → XTP [cytosol] | several | - | - | -
HMR 9178 | etiocholanolone [cytosol] → etiocholanolone [extracellular] | several | - | - | -
(reversible) | etiocholanolone [extracellular] → etiocholanolone [cytosol] | several | - | - | -
HMR 9177 | etiocholanolone [cytosol] → etiocholanolone [endoplasmic reticulum] | several | - | - | -
(reversible) | etiocholanolone [endoplasmic reticulum] → etiocholanolone [cytosol] | several | - | - | -
HMR_9183 | ADP-glucose [cytosol] → ADP-glucose [extracellular] | several | - | - | -
(reversible) | ADP-glucose [extracellular] → ADP-glucose [cytosol] | several | - | - | -
HMR 9184 | ADP-mannose [cytosol] → ADP-mannose [extracellular] | several | - | - | -
(reversible) | ADP-mannose [extracellular] → ADP-mannose [cytosol] | several | - | - | -
HMR_9650 | coproporphyrin III [cytosol] → coproporphyrin III [extracellular] | several | - | - | -
(reversible) | coproporphyrin III [extracellular] → coproporphyrin III [cytosol] | several | - | - | -
Transport by Atb Binding Cassette Transporter ABCc2 into Extracellular Space | ATP [cytosol] + coproporphyrin III [cytosol] + H2O [cytosol] → ADP [cytosol] + coproporphyrin III [extracellular] + H+ [cytosol] + Pi [cytosol] | several | - | ABCB6 | -
HMR_9731 | glycophosphatidylinositol-(GPI)-anchored-protein-precursor [cytosol] → glycophosphatidylinositol-(GPI)-anchored-protein-precursor [extracellular] | several | - | - | -
(reversible) | glycophosphatidylinositol-(GPI)-anchored-protein-precursor [extracellular] → glycophosphatidylinositol-(GPI)-anchored-protein-precursor [cytosol] | several | - | - | -
(reversible) | glycophosphatidylinositol-(GPI)-anchored-protein-precursor [cytosol] → glycophosphatidylinositol-(GPI)-anchored-protein-precursor [endoplasmic reticulum] | several | - | - | -
HMR_9732 | glycophosphatidylinositol-(GPI)-anchored-protein-precursor [endoplasmic reticulum] → glycophosphatidylinositol-(GPI)-anchored-protein-precursor [cytosol] | several | - | - | -
HMR_4312 | D-glucitol [cytosol] → D-glucitol [extracellular] | several | - | ARCN1 or COPE or COPA or COPB1 or COPG2 or COPG1 or COPB2 | -
(reversible) | D-glucitol [extracellular] → D-glucitol [cytosol] | several | - | ARCN1 or COPE or COPA or COPB1 or COPG2 or COPG1 or COPB2 | -
HMR_0169 | hexanoyl-CoA [cytosol] → hexanoyl-CoA [mitochondria] | several | - | DBI | -
(reversible) | hexanoyl-CoA [mitochondria] → hexanoyl-CoA [cytosol] | several | - | DBI | -
HMR_0446 | glycerol [cytosol] → glycerol [mitochondria] | several | - | - | -
(reversible) | glycerol [mitochondria] → glycerol [cytosol] | several | - | - | -
HMR 0962 | 5(S)-HPETE [cytosol] → 5(S)-HPETE [mitochondria] | several | - | - | -
(reversible) | 5(S)-HPETE [mitochondria] → 5(S)-HPETE [cytosol] | several | - | - | -
Transport of 5(S)-HPETE, Diffusion | 5(S)-HPETE [cytosol] → 5(S)-HPETE [extracellular] | several | 3.1.1.4 | - | -
Transport of 5(S)-HPETE, Diffusion (reversible) | 5(S)-HPETE [extracellular] → 5(S)-HPETE [cytosol] | several | 3.1.1.4 | - | -
HMR_1187 | 5-oxo-(6E)-12-epi-LTB4 [cytosol] → 5-oxo-(6E)-12-epi-LTB4 [mitochondria] | several | - | - | -
(reversible) | 5-oxo-(6E)-12-epi-LTB4 [mitochondria] → 5-oxo-(6E)-12-epi-LTB4 [cytosol] | several | - | - | -
HMR_1188 | 5-oxo-(6E)-12-epi-LTB4 [cytosol] → 5-oxo-(6E)-12-epi-LTB4 [peroxisome] | several | - | - | -
(reversible) | 5-oxo-(6E)-12-epi-LTB4 [peroxisome] → 5-oxo-(6E)-12-epi-LTB4 [cytosol] | several | - | - | -
HMR 1243 | 20-COOH-10,11-dihydro-LTB4 [cytosol] → 20-COOH-10,11-dihydro-LTB4 [mitochondria] | several | - | - | -
(reversible) | 20-COOH-10,11-dihydro-LTB4 [mitochondria] → 20-COOH-10,11-dihydro-LTB4 [cytosol] | several | - | - | -
HMR 1242 | 20-COOH-10,11-dihydro-LTB4 [cytosol] → 20-COOH-10,11-dihydro-LTB4 [peroxisome] | several | - | - | -
(reversible) | 20-COOH-10,11-dihydro-LTB4 [peroxisome] → 20-COOH-10,11-dihydro-LTB4 [cytosol] | several | - | - | -
HMR_1925 | cholesterol-STAR [cytosol] → cholesterol-STAR [mitochondria] | several | - | - | -
(reversible) | cholesterol-STAR [mitochondria] → cholesterol-STAR [cytosol] | several | - | - | -
HMR_1936 | pregnenolone [cytosol] → pregnenolone [mitochondria] | several | - | - | -
(reversible) | pregnenolone [mitochondria] → pregnenolone [cytosol] | several | - | - | -
HMR_3762 | 2-methyl-3-oxopropanoate [cytosol] → 2-methyl-3-oxopropanoate [mitochondria] | several | - | - | -
(reversible) | 2-methyl-3-oxopropanoate [mitochondria] → 2-methyl-3-oxopropanoate [cytosol] | several | - | - | -
HMR_3818 | L-glutamate 5-semialdehyde [cytosol] → L-glutamate 5-semialdehyde [mitochondria] | several | - | - | -
(reversible) | L-glutamate 5-semialdehyde [mitochondria] → L-glutamate 5-semialdehyde [cytosol] | several | - | - | -
HMR 4266 | nicotinamide D-ribonucleotide [cytosol] → nicotinamide D-ribonucleotide [mitochondria] | several | - | - | -
(reversible) | nicotinamide D-ribonucleotide [mitochondria] → nicotinamide D-ribonucleotide [cytosol] | several | - | - | -
HMR_8789 | nicotinamide D-ribonucleotide [cytosol] → nicotinamide D-ribonucleotide [nucleus] | several | - | - | -
(reversible) | nicotinamide D-ribonucleotide [nucleus] → nicotinamide D-ribonucleotide [cytosol] | several | - | - | -
HMR_4720 | pantetheine [cytosol] → pantetheine [mitochondria] | several | - | - | -
(reversible) | pantetheine [mitochondria] → pantetheine [cytosol] | several | - | - | -
HMR_4729 | N-pantothenoylcysteine [cytosol] → N-pantothenoylcysteine [mitochondria] | several | - | - | -
(reversible) | N-pantothenoylcysteine [mitochondria] → N-pantothenoylcysteine [cytosol] | several | - | - | -
HMR_4743 | 5-aminolevulinate [cytosol] → 5-aminolevulinate [mitochondria] | several | - | - | -
(reversible) | 5-aminolevulinate [mitochondria] → 5-aminolevulinate [cytosol] | several | - | - | -
HMR 4756 | protoporphyrin [cytosol] → protoporphyrin [mitochondria] | several | - | ABCB6 | -
(reversible) | protoporphyrin [mitochondria] → protoporphyrin [cytosol] | several | - | ABCB6 | -
Transport by ABCg2 into Extracellular Space | ATP [cytosol] + H2O [cytosol] + protoporphyrin [cytosol] → ADP [cytosol] + H+ [cytosol] + Pi [cytosol] + protoporphyrin [extracellular] | several | 3.6.3.44 | ABCG2 | -
HMR_5046 | cholesterol [lysosome] → cholesterol [mitochondria] | several | - | STARD3 | -
(reversible) | cholesterol [mitochondria] → cholesterol [lysosome] | several | - | STARD3 | -
(reversible) | cholesterol [lysosome] → cholesterol [cytosol] | several | - | HDLBP or NPC1 | -
HMR_1917 | cholesterol [cytosol] → cholesterol [lysosome] | several | - | HDLBP or NPC1 | -
HMR 1916 | cholesterol [cytosol] → cholesterol [Golgi apparatus] | several | - | HDLBP or NPC1 | -
HMR_8661 | ATP [cytosol] + cholesterol [Golgi apparatus] + H2O [cytosol] → ADP [cytosol] + cholesterol [cytosol] + Pi [cytosol] | several | - | ABCA1 | -
Cholesterol Efflux (ATP Depedent) | ATP [cytosol] + cholesterol [cytosol] + H2O [cytosol] → ADP [cytosol] + cholesterol [extracellular] + H+ [cytosol] + Pi [cytosol] | several | - | ABCA1 | -
Cholesterol Efflux (ATP Depedent), Golgi Apparatus | ATP [cytosol] + cholesterol [Golgi apparatus] + H2O [cytosol] → ADP [cytosol] + cholesterol [cytosol] + H+ [cytosol] + Pi [cytosol] | several | 2.8.2.2 | ABCA1 | -
(reversible) | cholesterol [Golgi apparatus] → cholesterol [cytosol] | several | - | HDLBP or NPC1 | -
HMR_5227 | apocytochrome-C [cytosol] → apocytochrome-C [mitochondria] | several | - | - | -
(reversible) | apocytochrome-C [mitochondria] → apocytochrome-C [cytosol] | several | - | - | -
HMR_5228 | apocytochrome-C [cytosol] → apocytochrome-C [lysosome] | several | - | - | -
HMR_5348 | 2-oxobutyrate [cytosol] + H+ [cytosol] → 2-oxobutyrate [mitochondria] + H+ [mitochondria] | several | - | SLC16A6 or SLC16A7 or SLC16A3 or SLC16A1 or SLC16A5 | -
HMR_5349 | 2-oxobutyrate [mitochondria] + H+ [inner mitochondria] → 2-oxobutyrate [cytosol] + H+ [mitochondria] | several | - | SLC16A6 or SLC16A7 or SLC16A3 or SLC16A1 or SLC16A5 | -
Transport by Monocarboxylate Transporter-2 into Extracellular Space (reversible) | 2-oxobutyrate [cytosol] + H+ [cytosol] → H+ [extracellular] + 2-oxobutyrate [extracellular] | several | - | SLC16A7 | -
Transport by Monocarboxylate Transporter-2 into Extracellular Space | H+ [extracellular] + 2-oxobutyrate [extracellular] → 2-oxobutyrate [cytosol] + H+ [cytosol] | several | - | SLC16A7 | -
HMR_6332 | ATP [mitochondria] + dADP [cytosol] → ATP [cytosol] + dADP [mitochondria] | several | - | SLC25A19 | -
HMR_7804 | dADP [mitochondria] + dCDP [cytosol] → dADP [cytosol] + dCDP [mitochondria] | several | - | SLC25A19 | -
HMR_6335 | ADP [mitochondria] + dADP [cytosol] → ADP [cytosol] + dADP [mitochondria] | several | - | SLC25A19 | -
HMR_7806 | dADP [mitochondria] + dGDP [cytosol] → dADP [cytosol] + dGDP [mitochondria] | several | - | SLC25A19 | -
HMR_7812 | dADP [cytosol] + dUDP [mitochondria] → dADP [mitochondria] + dUDP [cytosol] | several | - | SLC25A19 | -
HMR_7831 | dADP [mitochondria] + dUTP [cytosol] → dADP [cytosol] + dUTP [mitochondria] | several | - | SLC25A19 | -
HMR_7820 | dADP [cytosol] + dTDP [mitochondria] → dADP [mitochondria] + dTDP [cytosol] | several | - | SLC25A19 | -
HMR_7838 | dADP [mitochondria] + dTTP [cytosol] → dADP [cytosol] + dTTP [mitochondria] | several | - | SLC25A19 | -
(reversible) | dADP [cytosol] + dCDP [mitochondria] → dADP [mitochondria] + dCDP [cytosol] | several | - | SLC25A19 | -
HMR_7844 | dADP [mitochondria] + dCTP [cytosol] → dADP [cytosol] + dCTP [mitochondria] | several | - | SLC25A19 | -
(reversible) | dADP [cytosol] + dGDP [mitochondria] → dADP [mitochondria] + dGDP [cytosol] | several | - | SLC25A19 | -
HMR_7847 | dADP [mitochondria] + dGTP [cytosol] → dADP [cytosol] + dGTP [mitochondria] | several | - | SLC25A19 | -
HMR_7854 | dADP [mitochondria] + dATP [cytosol] → dADP [cytosol] + dATP [mitochondria] | several | - | SLC25A19 | -
(reversible) | dADP [mitochondria] + dUDP [cytosol] → dADP [cytosol] + dUDP [mitochondria] | several | - | SLC25A19 | -
HMR_7808 | dTDP [cytosol] + dUDP [mitochondria] → dTDP [mitochondria] + dUDP [cytosol] | several | - | SLC25A19 | -
HMR_7818 | dGDP [cytosol] + dTDP [mitochondria] → dGDP [mitochondria] + dTDP [cytosol] | several | - | SLC25A19 | -
HMR_7829 | dGDP [mitochondria] + dUTP [cytosol] → dGDP [cytosol] + dUTP [mitochondria] | several | - | SLC25A19 | -
HMR_6333 | ATP [mitochondria] + dGDP [cytosol] → ATP [cytosol] + dGDP [mitochondria] | several | - | SLC25A19 | -
HMR_7837 | dGDP [mitochondria] + dTTP [cytosol] → dGDP [cytosol] + dTTP [mitochondria] | several | - | SLC25A19 | -
HMR_6336 | ADP [mitochondria] + dGDP [cytosol] → ADP [cytosol] + dGDP [mitochondria] | several | - | SLC25A19 | -
HMR_7843 | dCTP [cytosol] + dGDP [mitochondria] → dCTP [mitochondria] + dGDP [cytosol] | several | - | SLC25A19 | -
HMR_7810 | dGDP [cytosol] + dUDP [mitochondria] → dGDP [mitochondria] + dUDP [cytosol] | several | - | SLC25A19 | -
HMR_7851 | dGDP [mitochondria] + dGTP [cytosol] → dGDP [cytosol] + dGTP [mitochondria] | several | - | SLC25A19 | -
HMR_7824 | dCDP [mitochondria] + dGDP [cytosol] → dCDP [cytosol] + dGDP [mitochondria] | several | - | SLC25A19 | -
HMR_7814 | dCDP [cytosol] + dUDP [mitochondria] → dCDP [mitochondria] + dUDP [cytosol] | several | - | SLC25A19 | -
HMR_7830 | dATP [cytosol] + dCDP [mitochondria] → dATP [mitochondria] + dCDP [cytosol] | several | - | SLC25A19 | -
HMR_7822 | dCDP [cytosol] + dTDP [mitochondria] → dCDP [mitochondria] + dTDP [cytosol] | several | - | SLC25A19 | -
HMR_7832 | dCDP [mitochondria] + dUTP [cytosol] → dCDP [cytosol] + dUTP [mitochondria] | several | - | SLC25A19 | -
HMR_7825 | ADP [mitochondria] + dCDP [cytosol] → ADP [cytosol] + dCDP [mitochondria] | several | - | SLC25A19 | -
HMR_7840 | dCDP [mitochondria] + dTTP [cytosol] → dCDP [cytosol] + dTTP [mitochondria] | several | - | SLC25A19 | -
HMR_7826 | ATP [mitochondria] + dCDP [cytosol] → ATP [cytosol] + dCDP [mitochondria] | several | - | SLC25A19 | -
HMR_7841 | dCDP [mitochondria] + dCTP [cytosol] → dCDP [cytosol] + dCTP [mitochondria] | several | - | SLC25A19 | -
(reversible) | dCDP [cytosol] + dGDP [mitochondria] → dCDP [mitochondria] + dGDP [cytosol] | several | - | SLC25A19 | -
HMR_7852 | dCDP [mitochondria] + dGTP [cytosol] → dCDP [cytosol] + dGTP [mitochondria] | several | - | SLC25A19 | -
(reversible) | dCDP [mitochondria] + dUDP [cytosol] → dCDP [cytosol] + dUDP [mitochondria] | several | - | SLC25A19 | -
HMR_7828 | dUDP [mitochondria] + dUTP [cytosol] → dUDP [cytosol] + dUTP [mitochondria] | several | - | SLC25A19 | -
HMR_6334 | ATP [mitochondria] + dUDP [cytosol] → ATP [cytosol] + dUDP [mitochondria] | several | - | SLC25A19 | -
HMR_7835 | dTTP [cytosol] + dUDP [mitochondria] → dTTP [mitochondria] + dUDP [cytosol] | several | - | SLC25A19 | -
HMR_6337 | ADP [mitochondria] + dUDP [cytosol] → ADP [cytosol] + dUDP [mitochondria] | several | - | SLC25A19 | -
HMR_7839 | dATP [cytosol] + dUDP [mitochondria] → dATP [mitochondria] + dUDP [cytosol] | several | - | SLC25A19 | -
(reversible) | dTDP [mitochondria] + dUDP [cytosol] → dTDP [cytosol] + dUDP [mitochondria] | several | - | SLC25A19 | -
HMR_7815 | ATP [mitochondria] + dTDP [cytosol] → ATP [cytosol] + dTDP [mitochondria] | several | - | SLC25A19 | -
HMR_7827 | dTDP [mitochondria] + dUTP [cytosol] → dTDP [cytosol] + dUTP [mitochondria] | several | - | SLC25A19 | -
HMR_7816 | ADP [mitochondria] + dTDP [cytosol] → ADP [cytosol] + dTDP [mitochondria] | several | - | SLC25A19 | -
HMR_7836 | dTDP [mitochondria] + dTTP [cytosol] → dTDP [cytosol] + dTTP [mitochondria] | several | - | SLC25A19 | -
(reversible) | dGDP [mitochondria] + dTDP [cytosol] → dGDP [cytosol] + dTDP [mitochondria] | several | - | SLC25A19 | -
HMR_7848 | dATP [cytosol] + dTDP [mitochondria] → dATP [mitochondria] + dTDP [cytosol] | several | - | SLC25A19 | -
(reversible) | dADP [mitochondria] + dTDP [cytosol] → dADP [cytosol] + dTDP [mitochondria] | several | - | SLC25A19 | -
HMR_7850 | dGTP [cytosol] + dTDP [mitochondria] → dGTP [mitochondria] + dTDP [cytosol] | several | - | SLC25A19 | -
(reversible) | dCDP [mitochondria] + dTDP [cytosol] → dCDP [cytosol] + dTDP [mitochondria] | several | - | SLC25A19 | -
HMR_7842 | dCTP [cytosol] + dUDP [mitochondria] → dCTP [mitochondria] + dUDP [cytosol] | several | - | SLC25A19 | -
(reversible) | dGDP [mitochondria] + dUDP [cytosol] → dGDP [cytosol] + dUDP [mitochondria] | several | - | SLC25A19 | -
HMR_7849 | dGTP [cytosol] + dUDP [mitochondria] → dGTP [mitochondria] + dUDP [cytosol] | several | - | SLC25A19 | -
HMR_7853 | dATP [cytosol] + dGDP [mitochondria] → dATP [mitochondria] + dGDP [cytosol] | several | - | SLC25A19 | -
HMR_6438 | 3-carboxy-alpha-chromanol [cytosol] → 3-carboxy-alpha-chromanol [mitochondria] | several | - | - | -
(reversible) | 3-carboxy-alpha-chromanol [mitochondria] → 3-carboxy-alpha-chromanol [cytosol] | several | - | - | -
HMR_6902 | all-trans-decaprenyl-diphosphate [cytosol] → all-trans-decaprenyl-diphosphate [mitochondria] | several | - | - | -
(reversible) | all-trans-decaprenyl-diphosphate [mitochondria] → all-trans-decaprenyl-diphosphate [cytosol] | several | - | - | -
HMR_8009 | calcidiol [cytosol] → calcidiol [mitochondria] | several | - | - | -
(reversible) | calcidiol [mitochondria] → calcidiol [cytosol] | several | - | - | -
HMR_8356 | acetaldehyde [cytosol] → acetaldehyde [mitochondria] | several | - | - | -
(reversible) | acetaldehyde [mitochondria] → acetaldehyde [cytosol] | several | - | - | -
HMR 8505 | lactaldehyde [cytosol] → lactaldehyde [mitochondria] | several | - | - | -
(reversible) | lactaldehyde [mitochondria] → lactaldehyde [cytosol] | several | - | - | -
HMR 8510 | (R)-S-lactoylglutathione [cytosol] → (R)-S-lactoylglutathione [mitochondria] | several | - | - | -
(reversible) | (R)-S-lactoylglutathione [mitochondria] → (R)-S-lactoylglutathione [cytosol] | several | - | - | -
HMR_8562 | indole-3-acetaldehyde [cytosol] → indole-3-acetaldehyde [mitochondria] | several | - | - | -
(reversible) | indole-3-acetaldehyde [mitochondria] → indole-3-acetaldehyde [cytosol] | several | - | - | -
HMR 8776 | hydroxypyruvate [cytosol] → hydroxypyruvate [mitochondria] | several | - | - | -
(reversible) | hydroxypyruvate [mitochondria] → hydroxypyruvate [cytosol] | several | - | - | -
HMR_8785 | imidazole-4-acetaldehyde [cytosol] → imidazole-4-acetaldehyde [mitochondria] | several | - | - | -
(reversible) | imidazole-4-acetaldehyde [mitochondria] → imidazole-4-acetaldehyde [cytosol] | several | - | - | -
HMR 1104 | leukotriene B4 [cytosol] → leukotriene B4 [peroxisome] | several | - | - | -
(reversible) | leukotriene B4 [peroxisome] → leukotriene B4 [cytosol] | several | - | - | -
HMR_8915 | leukotriene B4 [cytosol] → leukotriene B4 [endoplasmic reticulum] | several | - | - | -
(reversible) | leukotriene B4 [endoplasmic reticulum] → leukotriene B4 [cytosol] | several | - | - | -
HMR_1443 | (R)-mevalonate [cytosol] → (R)-mevalonate [peroxisome] | several | - | SLC16A1 | -
(reversible) | (R)-mevalonate [peroxisome] → (R)-mevalonate [cytosol] | several | - | SLC16A1 | -
Transport of (R)-Mevalonate | (R)-mevalonate [cytosol] → (R)-mevalonate [extracellular] | several | - | - | -
Transport of (R)-Mevalonate (reversible) | (R)-mevalonate [extracellular] → (R)-mevalonate [cytosol] | several | - | - | -
HMR_2407 | (6Z,9Z,12Z,15Z,18Z)-tetracosapentaenoyl-CoA [cytosol] → (6Z,9Z,12Z,15Z,18Z)-tetracosapentaenoyl-CoA [peroxisome] | several | - | ABCD1 | -
(reversible) | (6Z,9Z,12Z,15Z,18Z)-tetracosapentaenoyl-CoA [peroxisome] → (6Z,9Z,12Z,15Z,18Z)-tetracosapentaenoyl-CoA [cytosol] | several | - | ABCD1 | -
HMR_2509 | (6Z,9Z,12Z,15Z,18Z,21Z)-tetracosahexaenoyl-CoA [cytosol] → (6Z,9Z,12Z,15Z,18Z,21Z)-tetracosahexaenoyl-CoA [peroxisome] | several | - | ABCD1 | -
(reversible) | (6Z,9Z,12Z,15Z,18Z,21Z)-tetracosahexaenoyl-CoA [peroxisome] → (6Z,9Z,12Z,15Z,18Z,21Z)-tetracosahexaenoyl-CoA [cytosol] | several | - | ABCD1 | -
HMR 3018 | tricosanoyl-CoA [cytosol] → tricosanoyl-CoA [peroxisome] | several | - | ABCD1 | -
(reversible) | tricosanoyl-CoA [peroxisome] → tricosanoyl-CoA [cytosol] | several | - | ABCD1 | -
HMR 3021 | 12,15,18,21-tetracosatetraenoyl-CoA [cytosol] → 12,15,18,21-tetracosatetraenoyl-CoA [peroxisome] | several | - | ABCD1 | -
(reversible) | 12,15,18,21-tetracosatetraenoyl-CoA [peroxisome] → 12,15,18,21-tetracosatetraenoyl-CoA [cytosol] | several | - | ABCD1 | -
HMR_3022 | hexacosanoyl-CoA [cytosol] → hexacosanoyl-CoA [peroxisome] | several | - | ABCD1 | -
(reversible) | hexacosanoyl-CoA [peroxisome] → hexacosanoyl-CoA [cytosol] | several | - | ABCD1 | -
HMR_3024 | (9Z,12Z,15Z,18Z,21Z)-tetracosapentaenoyl-CoA [cytosol] → (9Z,12Z,15Z,18Z,21Z)-tetracosapentaenoyl-CoA [peroxisome] | several | - | ABCD1 | -

Subsystem: Transport reactions